Cardiolipin Biosynthesis CL(18:1(9Z)/18:2(9Z,12Z)/22:6(4Z,7Z,10Z,13Z,16Z,19Z)/20:2(11Z,14Z)) (SMP0214939)

Organism: Homo sapiens
Category: Metabolic

Description:
Cardiolipin (CL) is an important component of the inner mitochondrial membrane where it constitutes about 20% of the total lipid composition. It is essential for the optimal function of numerous enzymes that are involved in mitochondrial energy metabolism (Wikipedia). Cardiolipin biosynthesis occurs mainly in the mitochondria, but there also exists an alternative synthesis route for CDP-diacylglycerol that takes place in the endoplasmic reticulum. This second route may supplement this pathway. All membrane-localized enzymes are coloured dark green in the image. First, dihydroxyacetone phosphate (or glycerone phosphate) from glycolysis is used by the cytosolic enzyme glycerol-3-phosphate dehydrogenase [NAD(+)] to synthesize sn-glycerol 3-phosphate. Second, the mitochondrial outer membrane enzyme glycerol-3-phosphate acyltransferase esterifies an acyl-group to the sn-1 position of sn-glycerol 3-phosphate to form 1-acyl-sn-glycerol 3-phosphate (lysophosphatidic acid or LPA). Third, the enzyme 1-acyl-sn-glycerol-3-phosphate acyltransferase converts LPA into phosphatidic acid (PA or 1,2-diacyl-sn-glycerol 3-phosphate) by esterifying an acyl-group to the sn-2 position of the glycerol backbone. PA is then transferred to the inner mitochondrial membrane to continue cardiolipin synthesis. Fourth, magnesium-dependent phosphatidate cytidylyltransferase catalyzes the conversion of PA into CDP-diacylglycerol. Fifth, CDP-diacylglycerol--glycerol-3-phosphate 3-phosphatidyltransferase synthesizes phosphatidylglycerophosphate (PGP). Sixth, phosphatidylglycerophosphatase and protein-tyrosine phosphatase dephosphorylates PGP to form phosphatidylglycerol (PG). Last, cardiolipin synthase catalyzes the synthesis of cardiolipin by transferring a phosphatidyl group from a second CDP-diacylglycerol to PG. It requires a divalent metal cation cofactor.

Proteins:
Glycerol-3-phosphate dehydrogenase [NAD(+)], cytoplasmic (GPD1, P21695); 1-Acyl-sn-glycerol-3-phosphate acyltransferase epsilon (AGPAT5, Q9NUQ2); Phosphatidate cytidylyltransferase 2 (CDS2, O95674); CDP-diacylglycerol--glycerol-3-phosphate 3-phosphatidyltransferase, mitochondrial (PGS1, Q32NB8); Phosphatidylglycerophosphatase and protein-tyrosine phosphatase 1 (PTPMT1, Q8WUK0); Cardiolipin synthase (CRLS1, Q9UJA2); Glycerol-3-phosphate acyltransferase

Genes in the diagram:
GPAM

Metabolites:
CDP-DG(18:1(9Z)/18:2(9Z,12Z)); CDP-DG(22:6(4Z,7Z,10Z,13Z,16Z,19Z)/20:2(11Z,14Z)); Coenzyme A; Cytidine monophosphate; Cytidine triphosphate; Dihydroxyacetone phosphate; Glycerol 3-phosphate; Hydrogen Ion; Linoleoyl-CoA; LysoPA(18:1(9Z)/0:0); NAD; NADH; Oleoyl-CoA; PA(18:1(9Z)/18:2(9Z,12Z)); PG(16:0/16:0); PGP(18:1(9Z)/18:2(9Z,12Z)); Phosphate; Pyrophosphate; Water

Reactions among these elements:
1. Dihydroxyacetone phosphate + NADH => Glycerol 3-phosphate + NAD; catalysed by Glycerol-3-phosphate dehydrogenase [NAD(+)], cytoplasmic (GPD1)
2. Oleoyl-CoA + Glycerol 3-phosphate => Coenzyme A + LysoPA(18:1(9Z)/0:0); catalysed by Glycerol-3-phosphate acyltransferase (GPAM), glycerol-3-phosphate acyltransferase
3. LysoPA(18:1(9Z)/0:0) + Linoleoyl-CoA => PA(18:1(9Z)/18:2(9Z,12Z)) + Coenzyme A; catalysed by 1-Acyl-sn-glycerol-3-phosphate acyltransferase epsilon (AGPAT5)
4. Cytidine triphosphate + PA(18:1(9Z)/18:2(9Z,12Z)) => Pyrophosphate + CDP-DG(18:1(9Z)/18:2(9Z,12Z)); catalysed by Phosphatidate cytidylyltransferase 2 (CDS2)
5. CDP-DG(18:1(9Z)/18:2(9Z,12Z)) + Glycerol 3-phosphate => PGP(18:1(9Z)/18:2(9Z,12Z)) + Cytidine monophosphate; catalysed by CDP-diacylglycerol--glycerol-3-phosphate 3-phosphatidyltransferase, mitochondrial (PGS1)

References:
PMID 16678169, PMID 21173190, PMID 22409430, PMID 16460752, PMID 24549054, PMID 7772607, PMID 14702039, PMID 17974005